Inorganic Ion Transport and Metabolism in an organism or community that the file does not name
Subsystem of SRR9206200.asm1 (Gibbons-Lab/2021_microbiome_course_data), a genome-scale metabolic model of an organism or community that the file does not name. It holds 51 reactions and 35 genes.
The model file names no subsystems; reactions are grouped by the subsystem or pathway that their identifiers have in BiGG, VMH, KEGG or MetaCyc, so a group may be only a fragment of its pathway.

1. Calcium / sodium antiporter (1:1)
   Calcium [cytosol] + Sodium [periplasm] ⇌ Calcium [periplasm] + Sodium [cytosol]
   Genes: k141_55_168
   Rhea 29255, 29256; MetaNetX MNXR96460

2. Iron (II) transport via ABC system (periplasm)
   ATP [cytosol] + Fe2+ [periplasm] + H2O [cytosol] → ADP [cytosol] + Fe2+ [cytosol] + H+ [cytosol] + Phosphate [cytosol]
   Genes: k141_35_44 or (k141_24_113 and k141_66_143)
   MetaNetX MNXR99504

3. Ferroxidase, EC 1.16.3.1
   4 Fe2+ + 4 H+ + O2 → 4 Iron (Fe3+) + 2 H2O  (cytosol)
   Genes: k141_44_119
   Rhea 11148, 11149; KEGG R00078; MetaNetX MNXR99561

4. Iron (II) transport in via proton symport (periplasm)
   Fe2+ [periplasm] + H+ [periplasm] → Fe2+ [cytosol] + H+ [cytosol]
   Genes: k141_17_17
   Rhea 29579, 29580; MetaNetX MNXR99501

5. Iron (+2) transport in via permease (no H+)
   Fe2+ [periplasm] → Fe2+ [cytosol]
   Genes: k141_55_169
   Rhea 28486, 28487; MetaNetX MNXR99505

6. Iron transport from ferric-dicitrate via ABC system (periplasm)
   ATP [cytosol] + Fe(III)dicitrate [periplasm] + H2O [cytosol] → ADP [cytosol] + 2 Citrate [cytosol] + Iron (Fe3+) [cytosol] + H+ [cytosol] + Phosphate [cytosol]
   Genes: k141_14_45 or (k141_24_112 and k141_24_113)
   MetaNetX MNXR99508

7. Fe-enterobactin transport via ABC system (periplasm), EC 3.6.3.34
   ATP [cytosol] + Fe-enterobactin [periplasm] + H2O [cytosol] → ADP [cytosol] + Fe-enterobactin [cytosol] + H+ [cytosol] + Phosphate [cytosol]
   Genes: k141_24_112 and k141_24_113
   MetaNetX MNXR99546

8. Fe-enterobactin reduction (Fe(III)-unloading)
   2 Fe-enterobactin + Reduced FMN → 2 Enterochelin + 2 Fe2+ + FMN C17H19N4O9P + 2 H+  (cytosol)
   MetaNetX MNXR99544

9. Enterochelin transport (secretion periplasm)
   Enterochelin [periplasm] + H+ [periplasm] → Enterochelin [extracellular space] + H+ [cytosol]
   MetaNetX MNXR99548

10. Ferroxidase, EC 1.16.3.1
   4 Fe2+ + 4 H+ + O2 → 4 Iron (Fe3+) + 2 H2O  (periplasm)
   Rhea 11148, 11149; KEGG R00078; MetaNetX MNXR99561

11. Iron (III) transport via ABC system (periplasm to cytoplasm), EC 3.6.3.30
   ATP [cytosol] + Iron (Fe3+) [periplasm] + H2O [cytosol] → ADP [cytosol] + Iron (Fe3+) [cytosol] + H+ [cytosol] + Phosphate [cytosol]
   Genes: k141_66_46 or (k141_14_45 and k141_66_46)
   Rhea 12332, 12333; MetaNetX MNXR99525

12. Mercury (Hg+2) ABC transporter (periplasm)
   ATP [cytosol] + H2O [cytosol] + Mercury charged 2 [cytosol] → ADP [cytosol] + H+ [cytosol] + Mercury charged 2 [periplasm] + Phosphate [cytosol]
   Genes: k141_24_269 or k141_44_93
   MetaNetX MNXR100623

13. Magnesium (+2) transport in via diffusion
   Magnesium [periplasm] → Magnesium [cytosol]
   Genes: k141_29_105
   Rhea 29827, 29828; MetaNetX MNXR101507

14. Magnesium (Mg+2) ABC transporter (ubtake, periplasm), EC 3.6.3.2
   ATP [cytosol] + H2O [cytosol] + Magnesium [periplasm] → ADP [cytosol] + H+ [cytosol] + Magnesium [cytosol] + Phosphate [cytosol]
   Genes: k141_55_12 or k141_5_86
   Rhea 10260, 10261; MetaNetX MNXR101505

15. Nitrious oxide transport (diffusion)
   Nitrous oxide [periplasm] ⇌ Nitrous oxide [cytosol]
   Genes: none (spontaneous)
   MetaNetX MNXR101797

16. Sodium proton antiporter (H:NA is 2) (periplasm)
   2 H+ [periplasm] + Sodium [cytosol] → 2 H+ [cytosol] + Sodium [periplasm]
   Genes: k141_55_46
   Rhea 29251, 29252; MetaNetX MNXR101915

17. Sodium transport out via proton antiport (cytoplasm to periplasm)
   H+ [periplasm] + Sodium [cytosol] → H+ [cytosol] + Sodium [periplasm]
   Genes: k141_17_65 or k141_55_83
   Rhea 29419, 29420; MetaNetX MNXR101803

18. Ammonia reversible transport (periplasm)
   Ammonium [periplasm] ⇌ Ammonium [cytosol]
   Genes: none (spontaneous)
   Rhea 28747, 28748; MetaNetX MNXR101950

19. O2 transport via diffusion (periplasm)
   O2 [periplasm] ⇌ O2 [cytosol]
   Genes: none (spontaneous)
   MetaNetX MNXR102090

20. Phosphate reversible transport via symport (periplasm)
   H+ [periplasm] + Phosphate [periplasm] → H+ [cytosol] + Phosphate [cytosol]
   Rhea 29939, 29940; MetaNetX MNXR102872

21. Salmochelin S4 Fe III transport via ABC system periplasm
   ATP [cytosol] + H2O [cytosol] + Salmochelin-S4-Fe-III [periplasm] → ADP [cytosol] + H+ [cytosol] + Phosphate [cytosol] + Salmochelin-S4-Fe-III [cytosol]
   Genes: k141_24_112 and k141_24_113
   MetaNetX MNXR104256

22. Salmochelin S4 Fe III reduction Fe III unloading
   Flavin adenine dinucleotide reduced + 2 Salmochelin-S4-Fe-III → Flavin adenine dinucleotide oxidized + 2 Fe2+ + 4 H+ + 2 Salmochelin-S4  (cytosol)
   MetaNetX MNXR104253

23. Salmochelin S4 transport secretion periplasm
   H+ [periplasm] + Salmochelin-S4 [periplasm] → H+ [cytosol] + Salmochelin-S4 [extracellular space]
   MetaNetX MNXR104261

24. Sulfate transport in via proton symport (periplasm to cytoplasm)
   H+ [periplasm] + Sulfate [periplasm] → H+ [cytosol] + Sulfate [cytosol]
   Genes: k141_17_52
   Rhea 28574, 28575; MetaNetX MNXR104466

25. Sulfate transport via ABC system (periplasm), EC 3.6.3.25
   ATP [cytosol] + H2O [cytosol] + Sulfate [periplasm] → ADP [cytosol] + H+ [cytosol] + Phosphate [cytosol] + Sulfate [cytosol]
   Genes: k141_42_202 or k141_46_28
   Rhea 10192, 10193; MetaNetX MNXR104655

26. Thiosulfate transport via ABC system (periplasm), EC 3.6.3.25
   ATP [cytosol] + H2O [cytosol] + Thiosulfate [periplasm] → ADP [cytosol] + H+ [cytosol] + Phosphate [cytosol] + Thiosulfate [cytosol]
   Genes: k141_42_202 or k141_46_28
   Rhea 29871, 29872; MetaNetX MNXR104964

27. Cadmium (Cd+2) ABC transporter (periplasm), EC 3.6.3.3, 3.6.3.46
   ATP [cytosol] + Cadmium [cytosol] + H2O [cytosol] → ADP [cytosol] + Cadmium [periplasm] + H+ [cytosol] + Phosphate [cytosol]
   Genes: k141_24_269 or k141_44_93
   Rhea 12132, 12133; MetaNetX MNXR96495

28. Cadmium (+2) transport in via permease (no H+)
   Cadmium [periplasm] → Cadmium [cytosol]
   Genes: k141_55_169
   Rhea 28707, 28708; MetaNetX MNXR96499

29. Cadmium (Cd+2) transport out via proton antiport (periplasm)
   Cadmium [cytosol] + H+ [periplasm] → Cadmium [periplasm] + H+ [cytosol]
   Genes: k141_44_34
   Rhea 28739, 28740; MetaNetX MNXR96497

30. Chloride transport out via proton antiport (2:1) (periplasm)
   2 Chloride [cytosol] + H+ [periplasm] → 2 Chloride [periplasm] + H+ [cytosol]
   Genes: k141_18_1
   Rhea 29567, 29568; MetaNetX MNXR96796

31. Chloride ion transport in via diffusion (periplasm)
   Chloride [periplasm] → Chloride [cytosol]
   Genes: k141_18_1

32. Cobalt (Co+2) ABC transporter (periplasm)
   ATP [cytosol] + Co2+ [cytosol] + H2O [cytosol] → ADP [cytosol] + Co2+ [periplasm] + H+ [cytosol] + Phosphate [cytosol]
   Genes: k141_18_70 or k141_24_269 or k141_44_93
   Rhea 32779, 32780; MetaNetX MNXR96819

33. Cobalt transport in via permease (no H+)
   Co2+ [periplasm] → Co2+ [cytosol]
   Genes: k141_29_105 or k141_55_169
   Rhea 28578, 28579; MetaNetX MNXR96821

34. Cobalt (Co+2) transport out via proton antiport (periplasm)
   Co2+ [cytosol] + H+ [periplasm] → Co2+ [periplasm] + H+ [cytosol]
   Genes: k141_44_34
   MetaNetX MNXR96820

35. Cobalt II transport via ABC system periplasm I
   ATP [cytosol] + Co2+ [periplasm] + H2O [cytosol] → ADP [cytosol] + Co2+ [cytosol] + H+ [cytosol] + Phosphate [cytosol]
   Genes: k141_18_70 or k141_44_88
   Rhea 32779, 32780; MetaNetX MNXR96862

36. Copper (Cu+2) ABC transporter (periplasm), EC 3.6.3.4
   ATP [cytosol] + Copper [cytosol] + H2O [cytosol] → ADP [cytosol] + Copper [periplasm] + H+ [cytosol] + Phosphate [cytosol]
   Genes: k141_24_269 or k141_44_93
   Rhea 10376, 10377; MetaNetX MNXR96950

37. Copper transport in via permease (no H+)
   Copper [periplasm] → Copper [cytosol]
   Genes: k141_55_169
   Rhea 28703, 28704; MetaNetX MNXR96951

38. Potassium ABC transporter (periplasm), EC 3.6.3.10, 3.6.3.12
   ATP [cytosol] + H2O [cytosol] + Potassium [periplasm] → ADP [cytosol] + H+ [cytosol] + Potassium [cytosol] + Phosphate [cytosol]
   Genes: (k141_24_269 and k141_24_270) or (k141_24_266 and k141_24_269 and k141_24_270) or (k141_24_268 and k141_24_269 and k141_24_270)
   Rhea 16777, 16778; MetaNetX MNXR100657

39. Potassium transport out via proton antiport (periplasm)
   H+ [periplasm] + Potassium [cytosol] → H+ [cytosol] + Potassium [periplasm]
   Genes: k141_24_4 or k141_47_14
   Rhea 29467, 29468; MetaNetX MNXR100939

40. Potassium transport in via proton symport (periplasm)
   H+ [periplasm] + Potassium [periplasm] → H+ [cytosol] + Potassium [cytosol]
   Genes: k141_5_36 or k141_66_138 or (k141_5_36 and k141_66_138)
   Rhea 28490, 28491; MetaNetX MNXR100951

41. Manganese (Mn+2) transport out via proton antiport (periplasm)
   H+ [periplasm] + Manganese [cytosol] → H+ [cytosol] + Manganese [periplasm]
   Genes: k141_44_34
   MetaNetX MNXR101669

42. Manganese transport in via permease (no H+)
   Manganese [periplasm] → Manganese [cytosol]
   Genes: k141_55_169
   Rhea 28699, 28700; MetaNetX MNXR101670

43. Manganese Mn2 transport via ABC system periplasm, EC 3.6.3.35
   ATP [cytosol] + H2O [cytosol] + Manganese [periplasm] → ADP [cytosol] + H+ [cytosol] + Manganese [cytosol] + Phosphate [cytosol]
   Genes: k141_42_79 or k141_66_203 or (k141_24_113 and k141_66_143) or (k141_66_143 and k141_66_203)
   Rhea 17365, 17366; MetaNetX MNXR101680

44. Nickle (Ni+2) ABC transporter (periplasm), EC 3.6.3.24
   ATP [cytosol] + H2O [cytosol] + Nickel [cytosol] → ADP [cytosol] + H+ [cytosol] + Nickel [periplasm] + Phosphate [cytosol]
   Genes: k141_24_269 or k141_44_93
   Rhea 15557, 15558; MetaNetX MNXR101955

45. Nickel (+2) transport in via permease (no H+)
   Nickel [periplasm] → Nickel [cytosol]
   Genes: k141_29_105
   Rhea 29831, 29832; MetaNetX MNXR101958

46. Nickle (Ni+2) transport out via proton antiport (periplasm)
   H+ [periplasm] + Nickel [cytosol] → H+ [cytosol] + Nickel [periplasm]
   Genes: k141_44_34
   MetaNetX MNXR101956

47. Nickel transport via ABC system (uptake, periplasm), EC 3.6.3.24
   ATP [cytosol] + H2O [cytosol] + Nickel [periplasm] → ADP [cytosol] + H+ [cytosol] + Nickel [cytosol] + Phosphate [cytosol]
   Genes: k141_18_70 or k141_68_2
   Rhea 15557, 15558; MetaNetX MNXR101959

48. Zinc (Zn+2) ABC transporter, efflux (periplasm), EC 3.6.3.5
   ATP [cytosol] + H2O [cytosol] + Zinc [cytosol] → ADP [cytosol] + H+ [cytosol] + Phosphate [cytosol] + Zinc [periplasm]
   Genes: k141_24_269 or k141_44_93
   Rhea 20621, 20622; MetaNetX MNXR105277

49. Zinc transport in via permease (no H+)
   Zinc [periplasm] → Zinc [cytosol]
   Genes: k141_55_169
   Rhea 29351, 29352; MetaNetX MNXR105280

50. Zinc (Zn+2) transport out via proton antiport (periplasm)
   H+ [periplasm] + Zinc [cytosol] → H+ [cytosol] + Zinc [periplasm]
   Genes: k141_44_34
   Rhea 28839, 28840; MetaNetX MNXR105278

51. Zinc (Zn+2) transport via ABC system (periplasm), EC 3.6.3.5
   ATP [cytosol] + H2O [cytosol] + Zinc [periplasm] → ADP [cytosol] + H+ [cytosol] + Phosphate [cytosol] + Zinc [cytosol]
   Genes: k141_42_79 or k141_66_203 or (k141_66_143 and k141_66_203)
   Rhea 29795, 29796; MetaNetX MNXR105281

Genes: k141_55_168, k141_24_269, k141_44_93, k141_44_34, k141_55_169, k141_18_1, k141_18_70, k141_29_105, k141_44_88, k141_35_44, k141_24_113, k141_66_143, k141_17_17, k141_14_45, k141_24_112, k141_66_46, k141_44_119, k141_24_270, k141_24_266, k141_24_268, k141_5_36, k141_66_138, k141_24_4, k141_47_14, k141_55_12, k141_5_86, k141_42_79, k141_66_203, k141_55_46, k141_17_65, k141_55_83, k141_68_2, k141_17_52, k141_42_202, k141_46_28